One subsystem of 33036.3 (emmamglass/ProbioticsAndWomensHealth), a genome-scale metabolic model of Anaerococcus tetradius: 6 reactions and 7 genes.
The model file names no subsystems; reactions are grouped by the subsystem or pathway that their identifiers have in BiGG, VMH, KEGG or MetaCyc, so a group may be only a fragment of its pathway.
The model names genes by KEGG entries, such as apr:Apre_1051. These are probably homologs, not this organism's own genes.

- Dihydropteroate + ATP + L-Glutamate => Dihydrofolate + ADP + Phosphate + H+ in the cytosol. 7,8-dihydrofolate synthetase (EC 6.3.2.12, 6.3.2.17), encoded by apr:Apre_1051.
- H2O + GTP => 8-amino-2,12,12-trihydroxy-4,4a,5a,6,9,10,11,11a,12,12a-decahydro-[1,3,2]dioxaphosphinino[4',5':5,6]pyrano[3,2-g]pteridine 2-oxide + PPi + H+ in the cytosol. Molybdenum Cofactor Biosynthesis Protein 1 (EC 4.1.99.18), encoded by lba:Lebu_1066 or ant:Arnit_0594 or apr:Apre_1440 or thb:N186_04345 or psky:A6B44_05570.
- H2O + GTP => Formamidopyrimidine nucleoside triphosphate + H+ in the cytosol. Gtp 8,9-Hydrolase (EC 3.5.4.16), encoded by hmr:Hipma_1247.
- H2O + Formamidopyrimidine nucleoside triphosphate <=> 2,5-Diaminopyrimidine nucleoside triphosphate + Formate + H+ in the cytosol. Formamidopyrimidine Nucleoside Triphosphate Amidohydrolase (EC 3.5.4.16), encoded by hmr:Hipma_1247.
- 2,5-Diaminopyrimidine nucleoside triphosphate <=> 2,5-Diamino-6-(5'-triphosphoryl-3',4'-trihydroxy-2'-oxopentyl)- amino-4-oxopyrimidine in the cytosol. 2,5-Diaminopyrimidine Nucleoside Triphosphate Mutase (EC 3.5.4.16), encoded by hmr:Hipma_1247.
- 2,5-Diamino-6-(5'-triphosphoryl-3',4'-trihydroxy-2'-oxopentyl)- amino-4-oxopyrimidine => 7,8-Dihydroneopterin 3'-triphosphate + H2O in the cytosol. 2-Amino-4-Hydroxy-6-(Erythro-1,2,3-Trihydroxypropyl) Dihydropteridine Triphosphate Hydrolase (EC 3.5.4.16), encoded by hmr:Hipma_1247.

Genes: apr:Apre_1051, lba:Lebu_1066, ant:Arnit_0594, apr:Apre_1440, thb:N186_04345, psky:A6B44_05570, hmr:Hipma_1247

Subsystem: Folate biosynthesis